One subsystem of Path2Models BMID000000142545, a genome-scale metabolic model of Streptococcus pneumoniae serotype 3 (strain OXC141): 21 reactions and 14 genes.
The model assigns no subsystems; reactions are grouped by the KEGG pathway of their KEGG reaction, so a group may be only a fragment of its pathway. Arrows are two-way because the pipeline did not curate directions.

- H2O + L-glutamine zwitterion + 5-phosphoribosyl diphosphate ⇌ diphosphate(3-) + 5-phosphonato-D-ribosylaminium(1-) + L-glutamate in the intracellular. 5-phosphoribosylamine:diphosphate phospho-alpha-D-ribosyltransferase (glutamate-amidating) (EC 2.4.2.14), encoded by SPNOXC_00860.
- H2O + 2 ATP + L-glutamine zwitterion + bicarbonate ⇌ 2 H(+) + carbamoyl phosphate(2-) + 2 ADP + L-glutamate + phosphate in the intracellular. hydrogen-carbonate:L-glutamine amido-ligase (ADP-forming, carbamate-phosphorylating) (EC 6.3.5.5), encoded by SPNOXC_11400 or SPNOXC_11410.
- H(+) + N-carbamoyl-L-aspartate(2-) + phosphate ⇌ carbamoyl phosphate(2-) + L-aspartate(1-) in the intracellular. carbamoyl-phosphate:L-aspartate carbamoyltransferase (EC 2.1.3.2), encoded by SPNOXC_11420.
- H(+) + IMP(2-) + L-aspartate(1-) + GTP ⇌ 2 H(+) + GDP(2-) + N(6)-(1,2-dicarboxylatoethyl)-AMP(4-) + phosphate in the intracellular. IMP:L-aspartate ligase (GDP-forming) (EC 6.3.4.4), encoded by SPNOXC_00170.
- AMP + fumarate(2-) ⇌ N(6)-(1,2-dicarboxylatoethyl)-AMP(4-) in the intracellular. N6-(1,2-dicarboxyethyl)AMP AMP-lyase (fumarate-forming) (EC 4.3.2.2), encoded by SPNOXC_00940.
- H(+) + diphosphate(3-) + AMP + L-asparagine zwitterion ⇌ NH4(+) + ATP + L-aspartate(1-) in the intracellular. L-aspartate:ammonia ligase (AMP-forming) (EC 6.3.1.1, 6.3.5.4), encoded by SPNOXC_17300 or SPNOXC_17570.
- NH4(+) + L-aspartate(1-) ⇌ L-asparagine zwitterion + H2O in the intracellular. L-Asparagine amidohydrolase (EC 3.5.1.1, 3.5.1.38, 3.5.5.4), encoded by SPNOXC_17570 or SPNOXC_17300.
- H2O + ATP + L-glutamine zwitterion + L-aspartate(1-) ⇌ H(+) + diphosphate(3-) + AMP + L-asparagine zwitterion + L-glutamate in the intracellular. L-aspartate:L-glutamine amido-ligase (AMP-forming) (EC 6.3.5.4), encoded by SPNOXC_17300 or SPNOXC_17570.
- pyruvate + L-glutamate ⇌ 2-oxoglutarate + L-alanine zwitterion in the intracellular. L-Alanine:2-oxoglutarate aminotransferase (EC 2.6.1.2), encoded by SPNOXC_17530.
- H2O + NADP(+) + L-glutamate ⇌ H(+) + NH4(+) + 2-oxoglutarate + NADPH in the intracellular. L-Glutamate:NADP+ oxidoreductase (deaminating) (EC 1.4.1.13, 1.4.1.2, 1.4.1.3, 1.4.1.4), encoded by SPNOXC_11660.
- H2O + NAD(+) + L-glutamate ⇌ H(+) + NADH(2-) + NH4(+) + 2-oxoglutarate in the intracellular. L-glutamate:NAD+ oxidoreductase (deaminating) (EC 1.4.1.2, 1.4.1.3, 1.4.1.4), encoded by SPNOXC_11660.
- H(+) + NADH(2-) + 2-oxoglutarate + L-glutamine zwitterion ⇌ NAD(+) + 2 L-glutamate in the intracellular. L-glutamate:NAD+ oxidoreductase (transaminating) (EC 1.4.1.14), encoded by SPNOXC_11660.
- H(+) + L-glutamine zwitterion + ADP + phosphate ⇌ NH4(+) + ATP + L-glutamate in the intracellular. L-Glutamate:ammonia ligase (ADP-forming) (EC 6.3.1.2), encoded by SPNOXC_04660.
- L-glutamine zwitterion + beta-D-fructofuranose 6-phosphate(2-) ⇌ 2-ammonio-2-deoxy-D-glucopyranose 6-phosphate(1-) + L-glutamate in the intracellular. L-glutamine:D-fructose-6-phosphate isomerase (deaminating) (EC 2.6.1.16), encoded by SPNOXC_02860 or SPNOXC_12470.
- H2O + L-glutamine zwitterion ⇌ NH4(+) + L-glutamate in the intracellular. L-Glutamine amidohydrolase (EC 1.4.1.13, 1.4.7.1, 3.5.1.2, 3.5.1.38, 4.3.3.6, 6.3.5.4, 6.3.5.5), encoded by SPNOXC_04660.
- H(+) + 2-oxoglutarate + L-glutamine zwitterion + NADPH ⇌ NADP(+) + 2 L-glutamate in the intracellular. L-Glutamate:NADP+ oxidoreductase (transaminating) (EC 1.4.1.13), encoded by SPNOXC_11660.
- oxaloacetate + L-glutamate ⇌ 2-oxoglutarate + L-aspartate(1-) in the intracellular. L-Aspartate:2-oxoglutarate aminotransferase (EC 2.6.1.1), encoded by SPNOXC_17530.
- pyruvate + L-aspartate(1-) ⇌ L-alanine zwitterion + oxaloacetate in the intracellular. L-alanine:oxaloacetate aminotransferase (EC 2.6.1.12), encoded by SPNOXC_17530.
- pyruvate + glycine ⇌ L-alanine zwitterion + glyoxylate in the intracellular. L-Alanine:glyoxylate aminotransferase (EC 2.6.1.44), encoded by SPNOXC_17530.
- H2O + L-alanine zwitterion + NAD(+) ⇌ H(+) + NADH(2-) + NH4(+) + pyruvate in the intracellular. L-Alanine:NAD+ oxidoreductase (deaminating) (EC 1.4.1.1), encoded by SPNOXC_17530.
- 3 H(+) + carbamoyl phosphate(2-) + 2 ADP + phosphate ⇌ CO(2) + NH4(+) + H2O + 2 ATP in the intracellular. Carbon-dioxide:ammonia ligase (ADP-forming,carbamate-phosphorylating) (EC 6.3.4.16), encoded by SPNOXC_18960.

Subsystem: Alanine, aspartate and glutamate metabolism